A KEGG organism pathway
Organism: Geothrix sp. L227-G1 (Prokaryotes > Bacteria > Acidobacteriota > Geothrix)
Genes are placed on KEGG's reference pathway by orthology. The organism may not use every step.
Only part of this genome's gene assignments is listed here.

Reactions
* (R)-2-Methylmalate <=> 2-Methylmaleate. (R)-2-Methylmalate <=> 2-Methylmaleate + H2O (R03896, EC 4.2.1.35). Catalysed by 3-isopropylmalate/(R)-2-methylmalate dehydratase large subunit: leuC (QOZ81_002086).
* 2-Methylmaleate <=> D-erythro-3-Methylmalate. 2-Methylmaleate + H2O <=> D-erythro-3-Methylmalate (R03898, EC 4.2.1.35). Catalysed by 3-isopropylmalate/(R)-2-methylmalate dehydratase large subunit: leuC.
* Pyruvate => (S)-2-Acetolactate. (S)-2-Acetolactate + CO2 <=> 2 Pyruvate (R00226, EC 2.2.1.6). Catalysed by acetolactate synthase I/II/III large subunit: ilvB (QOZ81_002081); acetolactate synthase I/III small subunit: ilvN (QOZ81_002080).
* Itaconate <=> Itaconyl-CoA. ATP + Itaconate + CoA <=> ADP + Orthophosphate + Itaconyl-CoA (R02404, EC 6.2.1.5). Catalysed by succinyl-CoA synthetase alpha subunit: sucD (QOZ81_001756); succinyl-CoA synthetase beta subunit: sucC (QOZ81_001757).

Name of this pathway: C5-Branched dibasic acid metabolism - Geothrix sp. L227-G1
KEGG pathway get00660
Class: Metabolism > Carbohydrate metabolism
